Fatty acid oxidation in an organism or community that the file does not name
Subsystem of Automatically generated model for Zebrafish-Skin-wt - Zebrafish-Skin-wt (SimonLammmm/ad-pd-retinoid), a genome-scale metabolic model of an organism or community that the file does not name. It holds 10 reactions.
The model file names no subsystems; reactions are grouped by the subsystem or pathway that their identifiers have in BiGG, VMH, KEGG or MetaCyc, so a group may be only a fragment of its pathway.

1. trans-Dodec-2-enoyl-CoA reductase [mitochondrial inner membrane] (ACOAR5m), EC 1.3.1.38
   NADP+ + Dodecanoyl-CoA (n-C12:0CoA) → NADPH + H+ + Trans-Dodec-2-enoyl-CoA  (mitochondrial matrix)

2. (S)-3-Hydroxydodecanoyl-CoA hydro-lyase [mitochondria] (ECOAH5m), EC 4.2.1.17
   (S)-3-Hydroxydodecanoyl-CoA ⇌ H2O + Trans-Dodec-2-enoyl-CoA  (mitochondrial matrix)

3. (S)-3-Hydroxytetradecanoyl-CoA:NAD+ oxidoreductase [mitochondria] (HACD6m), EC 1.1.1.35, 1.1.1.211
   NAD+ + (S)-3-Hydroxytetradecanoyl-CoA ⇌ NADH + 3-Oxotetradecanoyl-CoA  (mitochondrial matrix)

4. (S)-3-hydroxydodecanoyl-CoA:NAD+ oxidoreductase [mitochondria] (HACD5m), EC 1.1.1.35, 1.1.1.211
   NAD+ + (S)-3-Hydroxydodecanoyl-CoA ⇌ NADH + H+ + 3-Oxododecanoyl-CoA  (mitochondrial matrix)

5. (S)-hydroxydecanoyl-CoA:NAD+ oxidoreductase [mitochondria] (HACD4m), EC 1.1.1.35, 1.1.1.211
   NAD+ + (S)-3-Hydroxydecanoyl-CoA ⇌ NADH + H+ + 3-Oxodecanoyl-CoA  (mitochondrial matrix)

6. (S)-Hydroxydecanoyl-CoA hydro-lyase [mitochondria] (ECOAH4m), EC 4.2.1.17
   (S)-3-Hydroxydecanoyl-CoA ⇌ H2O + Trans-Dec-2-enoyl-CoA  (mitochondrial matrix)

7. trans-Dec-2-enoyl-CoA reductase [mitochondrial inner membrane] (ACOAR4m), EC 1.3.1.38
   NADPH + H+ + Trans-Dec-2-enoyl-CoA → NADP+ + Decanoyl-CoA (n-C10:0CoA)  (mitochondrial matrix)

8. acyl-CoA thioesterase family protein [cytosol] (FACOAE1839Z12Z15Z), EC 3.1.2.2
   H2O [cytoplasm] + Lnlncacoa c [membrane] → CoA [cytoplasm] + Linolenate [membrane]

9. production of propionylcarnitine [cytosol] (C30CPT1)
   Propanoyl-CoA + L-Carnitine → CoA + propionyl-carnitine  (cytoplasm)

10. Beta oxidation of fatty acid [mitochondrial outer membrane] (FAOXC183803m), EC 6.2.1.3
   5 H2O [mitochondrial matrix] + 5 NAD+ [mitochondrial matrix] + 5 CoA [mitochondrial matrix] + 2 FAD [mitochondrial matrix] + Lnlncacoa c [membrane] → 5 NADH [mitochondrial matrix] + 5 Acetyl-CoA [mitochondrial matrix] + 5 H+ [mitochondrial matrix] + 2 FADH2 [mitochondrial matrix] + Octanoyl-CoA (n-C8:0CoA) [mitochondrial matrix]